Pathway: Oxidative phosphorylation - Thermaerobacter sp. PB12/4term
KEGG pathway thep00190
Organism: Thermaerobacter sp. PB12/4term (Prokaryotes > Bacteria > Clostridia > Thermaerobacter)
Projected from a reference pathway through KEGG orthologs, so not all of it need apply to this organism.
Class: Metabolism > Energy metabolism

Reactions:
Succinate + Quinone => Fumarate + Hydroquinone. Quinone + Succinate <=> Hydroquinone + Fumarate (R02164, EC 1.3.5.1). Catalysed by succinate dehydrogenase flavoprotein subunit: DYI95_000395; succinate dehydrogenase iron-sulfur subunit: DYI95_000400; succinate dehydrogenase cytochrome b subunit: sdhC (DYI95_000385); succinate dehydrogenase membrane anchor subunit: DYI95_000390.
Ubiquinone + NADH + H+ => Ubiquinol + NAD+. Ubiquinone + NADH + H+ + 4 H+ <=> Ubiquinol + NAD+ + 4 H+ (R11945, EC 7.1.1.2). Catalysed by NADH-quinone oxidoreductase subunit A: ndhC (DYI95_001355); NADH-quinone oxidoreductase subunit B: DYI95_001360, DYI95_003715; NADH-quinone oxidoreductase subunit C: DYI95_001365; NADH-quinone oxidoreductase subunit D: DYI95_001370, DYI95_006525; NADH-quinone oxidoreductase subunit H: nuoH (DYI95_001375); NADH-quinone oxidoreductase subunit I: DYI95_001380; NADH-quinone oxidoreductase subunit K: nuoK (DYI95_001390); NADH-quinone oxidoreductase subunit L: nuoL (DYI95_001395); NADH-quinone oxidoreductase subunit M: DYI95_001400; NADH-quinone oxidoreductase subunit N: DYI95_001405.

Other genes on the map:
DYI95_010095: NAD(P)/FAD-dependent oxidoreductase [K03885; EC 1.6.5.9]
DYI95_001435: menaquinol-cytochrome C reductase [K03888; EC 7.1.1.8]
cyoE (DYI95_008330): protoheme IX farnesyltransferase [K02257; EC 2.5.1.141]
DYI95_001785: protoheme IX farnesyltransferase [K02257; EC 2.5.1.141]
DYI95_001810: cytochrome C oxidase subunit IV [K02277; EC 7.1.1.9]
DYI95_001800: heme-copper oxidase subunit III [K02276; EC 7.1.1.9]
DYI95_001805: cytochrome oxidase subunit III [K02276; EC 7.1.1.9]
DYI95_008340: cytochrome C oxidase subunit I [K02274; EC 7.1.1.9]
DYI95_001125: cytochrome C oxidase subunit I [K02274; EC 7.1.1.9]
DYI95_001795: cytochrome c oxidase subunit I [K02274; EC 7.1.1.9]
DYI95_008335: cytochrome C oxidase subunit II [K02275; EC 7.1.1.9]
DYI95_001120: cytochrome C oxidase subunit II [K02275; EC 7.1.1.9]
coxB (DYI95_001790): cytochrome c oxidase subunit II [K02275; EC 7.1.1.9]
DYI95_001780: heme A synthase [K02259; EC 1.17.99.9]
DYI95_003625: cytochrome ubiquinol oxidase subunit I [K00425; EC 7.1.1.7]
DYI95_003630: cytochrome d ubiquinol oxidase subunit II [K00426; EC 7.1.1.7]
DYI95_000660: F0F1 ATP synthase subunit alpha [K02111; EC 7.1.2.2, 7.2.2.1]
atpD (DYI95_000670): F0F1 ATP synthase subunit beta [K02112; EC 7.1.2.2, 7.2.2.1]
atpG (DYI95_000665): ATP synthase F1 subunit gamma [K02115]
atpH (DYI95_000655): ATP synthase F1 subunit delta [K02113]
DYI95_000675: F0F1 ATP synthase subunit epsilon [K02114]
atpB (DYI95_000640): F0F1 ATP synthase subunit A [K02108]
atpF (DYI95_000650): F0F1 ATP synthase subunit B [K02109]
DYI95_000645: ATP synthase F0 subunit C [K02110]
DYI95_003245: hypothetical protein [K02110]

Modules complete in this genome:
Succinate dehydrogenase, prokaryotes (M00149)
Cytochrome c oxidase, prokaryotes (M00155)
F-type ATPase, prokaryotes and chloroplasts (M00157)
